Cardiolipin Biosynthesis CL(18:0/16:0/20:3(11Z,14Z,17Z)/16:0) (SMP0212117)

Organism: Homo sapiens
Category: Metabolite Pathway / Metabolic

Reactions among these elements
1. Cytidine triphosphate + PA(18:0/16:0) => Pyrophosphate + CDP-DG(18:0/16:0); enzyme: Phosphatidate cytidylyltransferase 2 (CDS2)
2. Dihydroxyacetone phosphate + NADH => Glycerol 3-phosphate + NAD; enzyme: Glycerol-3-phosphate dehydrogenase [NAD(+)], cytoplasmic (GPD1)
3. CDP-DG(18:0/16:0) + Glycerol 3-phosphate => PGP(18:0/16:0) + Cytidine monophosphate; enzyme: CDP-diacylglycerol--glycerol-3-phosphate 3-phosphatidyltransferase, mitochondrial (PGS1)

Proteins
Glycerol-3-phosphate dehydrogenase [NAD(+)], cytoplasmic (GPD1, P21695); 1-Acyl-sn-glycerol-3-phosphate acyltransferase epsilon (AGPAT5, Q9NUQ2); Phosphatidate cytidylyltransferase 2 (CDS2, O95674); CDP-diacylglycerol--glycerol-3-phosphate 3-phosphatidyltransferase, mitochondrial (PGS1, Q32NB8); Phosphatidylglycerophosphatase and protein-tyrosine phosphatase 1 (PTPMT1, Q8WUK0); Cardiolipin synthase (CRLS1, Q9UJA2); Glycerol-3-phosphate acyltransferase

Genes in the diagram
GPAM

Metabolites
CDP-DG(18:0/16:0); Coenzyme A; Cytidine monophosphate; Cytidine triphosphate; Dihydroxyacetone phosphate; Glycerol 3-phosphate; Heptadecanoyl-CoA; Hydrogen Ion; LysoPA(18:0/0:0); NAD; NADH; PA(18:0/16:0); PG(16:0/16:0); PGP(18:0/16:0); Phosphate; Pyrophosphate; Water

Summary
Cardiolipin (CL) is an important component of the inner mitochondrial membrane where it constitutes about 20% of the total lipid composition. It is essential for the optimal function of numerous enzymes that are involved in mitochondrial energy metabolism (Wikipedia). Cardiolipin biosynthesis occurs mainly in the mitochondria, but there also exists an alternative synthesis route for CDP-diacylglycerol that takes place in the endoplasmic reticulum. This second route may supplement this pathway. All membrane-localized enzymes are coloured dark green in the image. First, dihydroxyacetone phosphate (or glycerone phosphate) from glycolysis is used by the cytosolic enzyme glycerol-3-phosphate dehydrogenase [NAD(+)] to synthesize sn-glycerol 3-phosphate. Second, the mitochondrial outer membrane enzyme glycerol-3-phosphate acyltransferase esterifies an acyl-group to the sn-1 position of sn-glycerol 3-phosphate to form 1-acyl-sn-glycerol 3-phosphate (lysophosphatidic acid or LPA). Third, the enzyme 1-acyl-sn-glycerol-3-phosphate acyltransferase converts LPA into phosphatidic acid (PA or 1,2-diacyl-sn-glycerol 3-phosphate) by esterifying an acyl-group to the sn-2 position of the glycerol backbone. PA is then transferred to the inner mitochondrial membrane to continue cardiolipin synthesis. Fourth, magnesium-dependent phosphatidate cytidylyltransferase catalyzes the conversion of PA into CDP-diacylglycerol. Fifth, CDP-diacylglycerol--glycerol-3-phosphate 3-phosphatidyltransferase synthesizes phosphatidylglycerophosphate (PGP). Sixth, phosphatidylglycerophosphatase and protein-tyrosine phosphatase dephosphorylates PGP to form phosphatidylglycerol (PG). Last, cardiolipin synthase catalyzes the synthesis of cardiolipin by transferring a phosphatidyl group from a second CDP-diacylglycerol to PG. It requires a divalent metal cation cofactor.

References
PMID 16678169, PMID 21173190, PMID 22409430, PMID 18238778, PMID 16460752, PMID 24549054, PMID 7772607, PMID 14702039, PMID 17974005